Glyoxylate and dicarboxylate metabolism in Mycoplasma hyopneumoniae (strain J / ATCC 25934 / NCTC 10110)
Subsystem of Path2Models BMID000000141185, a genome-scale metabolic model of Mycoplasma hyopneumoniae (strain J / ATCC 25934 / NCTC 10110). It holds 5 reactions and 3 genes.
The model assigns no subsystems; reactions are grouped by the KEGG pathway of their KEGG reaction, so a group may be only a fragment of its pathway. Arrows are two-way because the pipeline did not curate directions.

reaction | equation | compartment | EC | gene rule | PMID
MNXR443_i: citrate hydro-lyase (cis-aconitate-forming) | H2O + cis-aconitate(3-) ⇌ citrate | intracellular | 4.2.1.3, 4.2.1.4 | - | -
MNXR1298_i: acetyl-CoA:oxaloacetate C-acetyltransferase (thioester-hydrolysing) | H2O + acetyl-CoA(4-) + oxaloacetate ⇌ H(+) + CoA + citrate | intracellular | 2.3.3.1, 2.3.3.3, 4.1.3.7 | - | -
MNXR3464_i: (S)-malate:NAD+ oxidoreductase | H(+) + NADH(2-) + oxaloacetate ⇌ NAD(+) + (S)-malate | intracellular | 1.1.1.299, 1.1.1.37, 1.1.1.38 | MetaCyc_GJ59_146_MONOMER | -
MNXR2619_i: 5,10-Methylenetetrahydrofolate:glycine hydroxymethyltransferase | (6R)-5,10-methylenetetrahydrofolate + H2O + glycine ⇌ L-serine + (6S)-5,6,7,8-tetrahydrofolate | intracellular | 2.1.2.1 | glyA or MetaCyc_GJ59_232_MONOMER | -
MNXR5465_i: L-Serine:glyoxylate aminotransferase | L-serine + glyoxylate ⇌ glycine + 3-hydroxypyruvate | intracellular | 2.6.1.45 | glyA | -

Genes: glyA, MetaCyc_GJ59_232_MONOMER, MetaCyc_GJ59_146_MONOMER